One subsystem of bigg_universe (cdanielmachado/carveme), a genome-scale metabolic model of an organism or community that the file does not name: 10 reactions.
The model file names no subsystems; reactions are grouped by the subsystem or pathway that their identifiers have in BiGG, VMH, KEGG or MetaCyc, so a group may be only a fragment of its pathway.

reaction | equation | compartment | EC | gene rule | PMID
6-mercaptopurine phosphoribosyltransferase | 6-Mercaptopurine + 5-Phospho-alpha-D-ribose 1-diphosphate ⇌ 6-Thioinosine-5'-monophosphate + Diphosphate | cytosol | 2.4.2.8 | - | -
6-thioinosine 5'-monophosphate:NAD oxidoreductase | 6-Thioinosine-5'-monophosphate + H2O + NAD+ ⇌ 6-Thioxanthine 5'-monophosphate + H+ + NADH | cytosol | 1.1.1.205 | - | -
6-thioxanthine 5'-monophosphate:L-glutamine amido-ligase | 6-Thioxanthine 5'-monophosphate + ATP + L-Glutamine + H2O ⇌ 6-Thioguanosine monophosphate + AMP + L-Glutamate + 2 H+ + Diphosphate | cytosol | 6.3.5.2 | - | -
Thioguanine phosphoribosyltransferase | 5-Phospho-alpha-D-ribose 1-diphosphate + Thioguanine ⇌ 6-Thioguanosine monophosphate + Diphosphate | cytosol | 2.4.2.8 | - | -
5,6-dihydro-5-fluorouracil amidohydrolase | 5,6-Dihydro-5-fluorouracil + H2O + H+ ⇌ Alpha-Fluoro-beta-ureidopropionic acid | cytosol | 3.5.2.2 | - | -
Alpha-fluoro-beta-ureidopropionic acid amidohydrolase | Alpha-Fluoro-beta-ureidopropionic acid + H2O + H+ ⇌ Alpha-Fluoro-beta-alanine + CO2 + Ammonium | cytosol | 3.5.1.6 | - | -
5-fluorouracil:NADP oxidoreductase | 5-Fluorouracil + NADPH ⇌ 5,6-Dihydro-5-fluorouracil + NADP+ | cytosol | 1.3.1.2 | - | -
5-fluorouracil phosphoribosyltransferase | 5-Fluorouracil + 5-Phospho-alpha-D-ribose 1-diphosphate ⇌ 5-Fluorouridine monophosphate + H+ + Diphosphate | cytosol | 2.4.2.10 | - | -
Cytochrome P-450 reductase, cytosol | Oxidized flavoprotein (cytochrome P-450) + H+ + NADPH ⇌ Reduced flavoprotein (cytochrome P-450) + NADP+ | cytosol | 1.6.2.4 | - | -
Tegafur monooxygenase | Reduced flavoprotein (cytochrome P-450) + H+ + O2 + Tegafur ⇌ 5-Fluorouracil + Oxidized flavoprotein (cytochrome P-450) + H2O + Succinic aldehyde | cytosol | - | - | -

Subsystem: Drug metabolism - other enzymes